Mada85 (Talon-Jost/SynCom): PHLOROGLUCINOL-DEG-PWY
Organism: an organism or community that the file does not name
5 reactions and 2 genes.

reaction | equation | compartment | EC | gene rule | PMID
Butanoyl-CoA:acetate CoA-transferase | Acetate + Butyryl-CoA <-> Acetyl-CoA + Butyrate | cytosol | 2.8.3.1, 2.8.3.8 | gnl_DSMZ_unitig_0_quiver_consensus_2355948_2356736 and gnl_DSMZ_unitig_0_quiver_consensus_2356771_2357397 | -
Acetoacetyl-CoA:acetate CoA-transferase | Acetate + Acetoacetyl-CoA <-> Acetyl-CoA + Acetoacetate | cytosol | 2.8.3.1, 2.8.3.8 | gnl_DSMZ_unitig_0_quiver_consensus_2355948_2356736 and gnl_DSMZ_unitig_0_quiver_consensus_2356771_2357397 | -
3-hydroxy-5-oxohexanoyl-CoA:acetate CoA-transferase | H+ + Acetyl-CoA + 3-Hydroxy-5-oxohexanoate <-> Acetate + 3-Hydroxy-5-oxohexanoyl-CoA | cytosol | 2.8.3.1, 2.8.3.8 | gnl_DSMZ_unitig_0_quiver_consensus_2355948_2356736 and gnl_DSMZ_unitig_0_quiver_consensus_2356771_2357397 | -
Acyl-CoA:acetate CoA-transferase | Acetate + Acyl-CoA -> H+ + Acetyl-CoA + Alkanate | cytosol | 2.8.3.1, 2.8.3.8 | gnl_DSMZ_unitig_0_quiver_consensus_2355948_2356736 and gnl_DSMZ_unitig_0_quiver_consensus_2356771_2357397 | -
Acetyl-CoA:hexanoate-CoA transferase | Acetyl-CoA + Hexanoate <-> Acetate + Hexanoyl-CoA | cytosol | 2.8.3.1, 2.8.3.8 | gnl_DSMZ_unitig_0_quiver_consensus_2355948_2356736 and gnl_DSMZ_unitig_0_quiver_consensus_2356771_2357397 | -

Genes: gnl_DSMZ_unitig_0_quiver_consensus_2355948_2356736, gnl_DSMZ_unitig_0_quiver_consensus_2356771_2357397